reductive glycine pathway of autotrophic CO2 fixation in an organism or community that the file does not name
Subsystem of L_lactis_NZ9000 (DriesClose/Validation-PaRMMoSaHN), a genome-scale metabolic model of an organism or community that the file does not name. It holds 8 reactions and 4 genes.

reaction | equation | compartment | EC | gene rule | PMID
rxn00175_c0: Acetate:CoA ligase (AMP-forming) | ATP + CoA + Acetate => PPi + H+ + AMP + Acetyl-CoA | cytosol | 6.2.1.1 | - | -
rxn05938_c0: pyruvate ferredoxin oxidoreductase | H+ + CO2 + Acetyl-CoA + 2 Reducedferredoxin <=> Pyruvate + CoA + 2 Oxidizedferredoxin | cytosol | 1.2.7.1 | - | -
rxn00225_c0: ATP:acetate phosphotransferase | ATP + Acetate <=> ADP + Acetylphosphate | cytosol | 2.7.2.1 | KDHFCO_11885 or KDHFCO_11890 | -
rxn00226_c0: ATP:acetate adenylyltransferase | ATP + Acetate => PPi + Acetyl adenylate | cytosol | 6.2.1.1 | - | -
rxn00176_c0: acetyl adenylate:CoA acetyltransferase | CoA + Acetyl adenylate => H+ + AMP + Acetyl-CoA | cytosol | 6.2.1.1 | - | -
rxn00690_c0: Formate:tetrahydrofolate ligase (ADP-forming) | ATP + Formate + Tetrahydrofolate => Phosphate + ADP + 10-Formyltetrahydrofolate | cytosol | 6.3.4.3 | KDHFCO_08270 | -
rxn01211_c0: 5,10-Methenyltetrahydrofolate 5-hydrolase(decyclizing) | H2O + 5-10-Methenyltetrahydrofolate <=> H+ + 10-Formyltetrahydrofolate | cytosol | 3.5.4.9 | KDHFCO_08795 | -
rxn00907_c0: 5,10-methylenetetrahydrofolate:NADP+ oxidoreductase | NADP + 5-10-Methylenetetrahydrofolate <=> NADPH + 5-10-Methenyltetrahydrofolate | cytosol | 1.5.1.5 | KDHFCO_08795 | -